Sulfur metabolism in Yarrowia lipolytica CLIB122
Subsystem of blankName (SysBioChalmers/Yarrowia_Multifactor), a genome-scale metabolic model of Yarrowia lipolytica CLIB122. It holds 7 reactions and 10 genes.

- H2O + adenosine 3',5'-bismonophosphate -> phosphate + AMP in the cytoplasm. 3',5'-bisphosphate nucleotidase, encoded by YALI0F27665g.
- ATP + 5'-adenylyl sulfate -> H+_p+1 + ADP + 3'-phospho-5'-adenylyl sulfate in the cytoplasm. adenylyl-sulfate kinase, encoded by YALI0E00418g.
- H+_p+1 + ATP + sulphate -> diphosphate + 5'-adenylyl sulfate in the cytoplasm. sulfate adenylyltransferase, encoded by YALI0B08184g.
- H+_p+1 + ADP + sulphate -> phosphate + 5'-adenylyl sulfate in the cytoplasm. sulfate adenylyltransferase (ADP), encoded by YALI0F30349g.
- 5 H+_p+1 + 3 NADPH + sulphite -> 3 H2O + 3 NADP(+) + hydrogen sulfide in the cytoplasm. sulfite reductase (NADPH2), encoded by YALI0D11176g and YALI0E16368g.
- 3'-phospho-5'-adenylyl sulfate + TRX1 -> 2 H+_p+1 + adenosine 3',5'-bismonophosphate + TRX1-disulphide + sulphite in the cytoplasm. phosphoadenylyl-sulfate reductase (thioredoxin), encoded by YALI0F01496g and YALI0B08140g.
- H2O + 3'-phospho-5'-adenylyl sulfate -> phosphate + 5'-adenylyl sulfate in the cytoplasm. 3'-Phospho-5'-adenylyl sulfate 3'-phosphohydrolase, encoded by YALI0C11363g or YALI0C20669g.

Genes: YALI0F27665g, YALI0E00418g, YALI0F01496g, YALI0B08140g, YALI0B08184g, YALI0F30349g, YALI0D11176g, YALI0E16368g, YALI0C11363g, YALI0C20669g